De Novo Triacylglycerol Biosynthesis TG(16:0/18:3(9Z,12Z,15Z)/14:1(9Z)) (SMP0018100, PW018975)

Organism: Homo sapiens
Category: Metabolite Pathway / Metabolic

Summary
A triglyceride (TG, triacylglycerol, TAG, or triacylglyceride) is an ester derived from glycerol and three fatty acids. Triglycerides are the main constituents of body fat in humans and other animals, as well as vegetable fat. They are also present in the blood to enable the bidirectional transference of adipose fat and blood glucose from the liver, and are a major component of human skin oils. (Wikipedia) De novo biosynthesis of triglycerides is also known as the phosphatidic acid pathway, and it is mainly associated with the liver and adipose tissue. All membrane-localized enzymes are coloured dark green in the image. First, dihydroxyacetone phosphate (or glycerone phosphate) from glycolysis is used by the cytosolic enzyme glycerol-3-phosphate dehydrogenase [NAD(+)] to synthesize sn-glycerol 3-phosphate. Second, the mitochondrial outer membrane enzyme glycerol-3-phosphate acyltransferase esterifies an acyl-group to the sn-1 position of sn-glycerol 3-phosphate to form 1-acyl-sn-glycerol 3-phosphate (lysophosphatidic acid or LPA). The next three steps are localized to the endoplasmic reticulum membrane. The enzyme 1-acyl-sn-glycerol-3-phosphate acyltransferase converts LPA into phosphatidic acid (1,2-diacyl-sn-glycerol 3-phosphate) by esterifying an acyl-group to the sn-2 position of the glycerol backbone. Next, magnesium-dependent phosphatidate phosphatase catalyzes the conversion of phosphatidic acid into diacylglycerol. Last, the enzyme diacylglycerol O-acyltransferase synthesizes triacylglycerol from diacylglycerol and a fatty acyl-CoA.

Proteins
Glycerol-3-phosphate acyltransferase 1, mitochondrial (GPAM, Q9HCL2); Glycerol-3-phosphate dehydrogenase [NAD(+)], cytoplasmic (GPD1, P21695); 1-acyl-sn-glycerol-3-phosphate acyltransferase alpha (AGPAT1, Q99943); Diacylglycerol O-acyltransferase 1 (DGAT1, O75907); Phosphatidate phosphatase LPIN1 (LPIN1, Q14693)

Metabolites
Coenzyme A; DG(16:0/18:3(9Z,12Z,15Z)/0:0); Dihydroxyacetone phosphate; Glycerol 3-phosphate; Hydrogen Ion; LPA(16:0/0:0); Myristoleoyl-CoA; NAD; NADH; PA(16:0/18:3(9Z,12Z,15Z)); Palmityl-CoA; Phosphate; TG(16:0/18:3(9Z,12Z,15Z)/14:1(9Z)); Water; alpha-Linolenoyl-CoA

Reactions and transport
1. NADH + Dihydroxyacetone phosphate + Hydrogen Ion => NAD + Glycerol 3-phosphate; catalyst: Glycerol-3-phosphate dehydrogenase [NAD(+)], cytoplasmic (GPD1)
2. Palmityl-CoA + Glycerol 3-phosphate => Coenzyme A + LPA(16:0/0:0); catalyst: Glycerol-3-phosphate acyltransferase 1, mitochondrial (GPAM)
3. alpha-Linolenoyl-CoA + LPA(16:0/0:0) => Coenzyme A + PA(16:0/18:3(9Z,12Z,15Z)); catalyst: 1-acyl-sn-glycerol-3-phosphate acyltransferase alpha (AGPAT1)
4. Water + PA(16:0/18:3(9Z,12Z,15Z)) => DG(16:0/18:3(9Z,12Z,15Z)/0:0) + Phosphate; catalyst: Phosphatidate phosphatase LPIN1 (LPIN1)
5. DG(16:0/18:3(9Z,12Z,15Z)/0:0) + Myristoleoyl-CoA => Coenzyme A + TG(16:0/18:3(9Z,12Z,15Z)/14:1(9Z)); catalyst: Diacylglycerol O-acyltransferase 1 (DGAT1)

Linked pathways
Glycolysis via Dihydroxyacetone phosphate

References
PMID 18238778, PMID 21873652, PMID 16214399, PMID 8944226, PMID 24549054, PMID 7772607, PMID 14702039, PMID 17974005